Salmonella enterica serotype O:54 O antigen biosynthesis in an organism or community that the file does not name
Subsystem of filtered-Reactions.tbl (DriesClose/Validation-PaRMMoSaHN), a genome-scale metabolic model of an organism or community that the file does not name. It holds 3 reactions and 1 gene.

- H2O + UDP-N-acetylglucosamine => UDP + N-Acetyl-D-mannosamine in the cytosol. UDP-N-acetyl-D-glucosamine 2-epimerase (EC 5.1.3.14), encoded by KMAKEL_05485.
- UDP-N-acetylglucosamine <=> UDP-N-acetyl-D-mannosamine in the cytosol. UDP-N-acetyl-D-glucosamine 2-epimerase (EC 5.1.3.14), encoded by KMAKEL_05485.
- H2O + UDP-N-acetyl-D-mannosamine => UDP + N-Acetyl-D-mannosamine in the cytosol. N-acetyl-D-mannosamine N-acetylmannosaminohydrolase (EC 5.1.3.14), encoded by KMAKEL_05485.